Ascorbate and aldarate metabolism in an organism or community that the file does not name
Subsystem of allOutput (diCenzo-GC/S_meliloti_pSymA_swapping), a genome-scale metabolic model of an organism or community that the file does not name. It holds 5 reactions and 2 genes.
The model file names no subsystems; reactions are grouped by the subsystem or pathway that their identifiers have in BiGG, VMH, KEGG or MetaCyc, so a group may be only a fragment of its pathway.

1. L-Arabinose:NAD+ 1-oxidoreductase, EC 1.1.1.46
   NAD + L-Arabinose <=> NADH + H+ + L-Arabinono-1,4-lactone  (cytosol)
   Genes: unknown gene

2. L-Arabinono-1,4-lactone lactonohydrolase, EC 3.1.1.15
   H2O + L-Arabinono-1,4-lactone <=> H+ + L-Arabinonate  (cytosol)
   Genes: unknown gene

3. L-Arabinonate hydro-lyase, EC 4.2.1.25
   L-Arabinonate => H2O + 2-Dehydro-3-deoxy-L-pentonate  (cytosol)
   Genes: Annotation_Ak83.CDS.10014

4. 2-Dehydro-3-deoxy-L-arabinonate hydro-lyase, EC 4.2.1.141, 4.2.1.43
   2-Dehydro-3-deoxy-L-pentonate <=> H2O + 2,5-Dioxopentanoate  (cytosol)
   Genes: unknown gene

5. 5-Dehydro-4-deoxy-D-glucarate hydro-lyase (decarboxylating), EC 4.2.1.41
   H+ + 5-Dehydro-4-deoxy-D-glucarate => H2O + CO2 + 2,5-Dioxopentanoate  (cytosol)
   Genes: Annotation_Ak83.CDS.8557

Genes: Annotation_Ak83.CDS.8557, Annotation_Ak83.CDS.10014